A KEGG organism pathway
Organism: Saccharothrix espanaensis (Prokaryotes > Bacteria > Actinomycetota > Saccharothrix) (part 2 of 2)
Projected from a reference pathway through KEGG orthologs, so not all of it need apply to this organism.

[Reaction sequence 15 (genes listed for only part of it)]
Step 1: Chorismate <=> Isochorismate (R01717, EC 5.4.4.2). Catalysed by menaquinone-specific isochorismate synthase: BN6_80470.
Step 2: Isochorismate => 2-Succinyl-5-enolpyruvyl-6-hydroxy-3-cyclohexene-1-carboxylate. Isochorismate + 2-Oxoglutarate <=> 2-Succinyl-5-enolpyruvyl-6-hydroxy-3-cyclohexene-1-carboxylate + CO2 (R08165, EC 2.2.1.9). Catalysed by 2-succinyl-5-enolpyruvyl-6-hydroxy-3-cyclohexene-1-carboxylate synthase: menD (BN6_80510).
Step 3: 2-Succinyl-5-enolpyruvyl-6-hydroxy-3-cyclohexene-1-carboxylate => (1R,6R)-6-Hydroxy-2-succinylcyclohexa-2,4-diene-1-carboxylate. Reaction R08166. No gene is listed for this step.
Step 4: (1R,6R)-6-Hydroxy-2-succinylcyclohexa-2,4-diene-1-carboxylate => 2-Succinylbenzoate. 2-Succinylbenzoate + H2O <=> (1R,6R)-6-Hydroxy-2-succinylcyclohexa-2,4-diene-1-carboxylate (R04031, EC 4.2.1.113). Catalysed by o-succinylbenzoate synthase: menC1 (BN6_04920), BN6_27930, menC3 (BN6_67380).
Step 5: 2-Succinylbenzoate => 2-Succinylbenzoyl-CoA. ATP + 2-Succinylbenzoate + CoA <=> AMP + Diphosphate + 2-Succinylbenzoyl-CoA (R04030, EC 6.2.1.26). Catalysed by o-succinylbenzoate---CoA ligase: menE (BN6_80530).
Step 6: 2-Succinylbenzoyl-CoA => 1,4-Dihydroxy-2-naphthoyl-CoA. 2-Succinylbenzoyl-CoA <=> 1,4-Dihydroxy-2-naphthoyl-CoA + H2O (R07263, EC 4.1.3.36). Catalysed by naphthoate synthase: menB (BN6_80520).
Step 7: 1,4-Dihydroxy-2-naphthoyl-CoA => 1,4-Dihydroxy-2-naphthoate. Reaction R07262. No gene is listed for this step.
Step 8: 1,4-Dihydroxy-2-naphthoate + all-trans-Polyprenyl diphosphate => Demethylmenaquinol. all-trans-Polyprenyl diphosphate + 1,4-Dihydroxy-2-naphthoate <=> Demethylmenaquinol + Diphosphate + CO2 (R10757, EC 2.5.1.74). Catalysed by 1,4-dihydroxy-2-naphthoate polyprenyltransferase: menA (BN6_80550).
Step 9: Demethylmenaquinol => Menaquinol. Demethylmenaquinol + S-Adenosyl-L-methionine <=> Menaquinol + S-Adenosyl-L-homocysteine (R09736, EC 2.1.1.163). Catalysed by demethylmenaquinone methyltransferase / 2-methoxy-6-polyprenyl-1,4-benzoquinol methylase: ubiE (BN6_80360).

[Reaction sequence 16]
Step 1: L-Glutamine => Carbamoyl phosphate. 2 ATP + L-Glutamine + HCO3- + H2O <=> 2 ADP + Orthophosphate + L-Glutamate + Carbamoyl phosphate (R00575, EC 6.3.5.5). Catalysed by carbamoyl-phosphate synthase large subunit: carB (BN6_63150); carbamoyl-phosphate synthase small subunit: carA (BN6_63160).
Step 2: Carbamoyl phosphate => N-Carbamoyl-L-aspartate. Carbamoyl phosphate + L-Aspartate <=> Orthophosphate + N-Carbamoyl-L-aspartate (R01397, EC 2.1.3.2). Catalysed by aspartate carbamoyltransferase catalytic subunit: pyrB (BN6_63190).
Step 3: N-Carbamoyl-L-aspartate => (S)-Dihydroorotate. (S)-Dihydroorotate + H2O <=> N-Carbamoyl-L-aspartate (R01993, EC 3.5.2.3). Catalysed by dihydroorotase: pyrC (BN6_63180).
Step 4: (S)-Dihydroorotate => Orotate. (S)-Dihydroorotate + Quinone <=> Orotate + Hydroquinone (R01868, EC 1.3.5.2). Catalysed by dihydroorotate dehydrogenase: BN6_69380.
Step 5: Orotate + 5-Phospho-alpha-D-ribose 1-diphosphate => Orotidine 5'-phosphate. Orotidine 5'-phosphate + Diphosphate <=> Orotate + 5-Phospho-alpha-D-ribose 1-diphosphate (R01870, EC 2.4.2.10). Catalysed by orotate phosphoribosyltransferase: pyrE (BN6_83250).
Step 6: Orotidine 5'-phosphate => UMP. Orotidine 5'-phosphate <=> UMP + CO2 (R00965, EC 4.1.1.23). Catalysed by orotidine-5'-phosphate decarboxylase: pyrF (BN6_63140).

[Reaction sequence 17 (genes listed for only part of it)]
Step 1: Malonyl-[acyl-carrier protein] => Malonyl-[acp] methyl ester. Reaction R09543. No gene is listed for this step.
Step 2: Malonyl-[acp] methyl ester => 3-Ketoglutaryl-[acp] methyl ester. Malonyl-[acp] methyl ester + Malonyl-[acyl-carrier protein] <=> 3-Ketoglutaryl-[acp] methyl ester + CO2 + Acyl-carrier protein (R10115, EC 2.3.1.179). Catalysed by 3-oxoacyl-[acyl-carrier-protein] synthase II: fabF1 (BN6_15720), BN6_21330, fabF3 (BN6_32240), BN6_33460.
Step 3: 3-Ketoglutaryl-[acp] methyl ester => 3-Hydroxyglutaryl-[acp] methyl ester. 3-Ketoglutaryl-[acp] methyl ester + NADPH + H+ <=> 3-Hydroxyglutaryl-[acp] methyl ester + NADP+ (R10116, EC 1.1.1.100). Catalysed by 3-oxoacyl-[acyl-carrier protein] reductase: fabG1 (BN6_01460), BN6_19360, BN6_32300, BN6_34190, BN6_35950, BN6_41050, fabG5 (BN6_52760), BN6_59290, BN6_61160, BN6_61780, BN6_69910, BN6_82230, BN6_83720.
Step 4: 3-Hydroxyglutaryl-[acp] methyl ester => Enoylglutaryl-[acp] methyl ester. 3-Hydroxyglutaryl-[acp] methyl ester <=> Enoylglutaryl-[acp] methyl ester + H2O (R10117, EC 4.2.1.59). Catalysed by 3-hydroxyacyl-[acyl-carrier-protein] dehydratase: BN6_32280, BN6_32290.
Step 5: Enoylglutaryl-[acp] methyl ester => Glutaryl-[acp] methyl ester. Reaction R10118. No gene is listed for this step.
Step 6: Glutaryl-[acp] methyl ester => 3-Ketopimeloyl-[acp] methyl ester. Glutaryl-[acp] methyl ester + Malonyl-[acyl-carrier protein] <=> 3-Ketopimeloyl-[acp] methyl ester + CO2 + Acyl-carrier protein (R10119, EC 2.3.1.179). Catalysed by 3-oxoacyl-[acyl-carrier-protein] synthase II: fabF1, BN6_21330, fabF3, BN6_33460.
Step 7: 3-Ketopimeloyl-[acp] methyl ester => 3-Hydroxypimeloyl-[acp] methyl ester. 3-Ketopimeloyl-[acp] methyl ester + NADPH + H+ <=> 3-Hydroxypimeloyl-[acp] methyl ester + NADP+ (R10120, EC 1.1.1.100). Catalysed by 3-oxoacyl-[acyl-carrier protein] reductase: fabG1, BN6_19360, BN6_32300, BN6_34190, BN6_35950, BN6_41050, fabG5, BN6_59290, BN6_61160, BN6_61780, BN6_69910, BN6_82230, BN6_83720.
Step 8: 3-Hydroxypimeloyl-[acp] methyl ester => Enoylpimeloyl-[acp] methyl ester. 3-Hydroxypimeloyl-[acp] methyl ester <=> Enoylpimeloyl-[acp] methyl ester + H2O (R10121, EC 4.2.1.59). Catalysed by 3-hydroxyacyl-[acyl-carrier-protein] dehydratase: BN6_32280, BN6_32290.
Step 9: Enoylpimeloyl-[acp] methyl ester => Pimeloyl-[acyl-carrier protein] methyl ester. Reaction R10122. No gene is listed for this step.
Step 10: Pimeloyl-[acyl-carrier protein] methyl ester => Pimeloyl-[acyl-carrier protein]. Reaction R09725. No gene is listed for this step.

[Reaction sequence 18 (genes listed for only part of it)]
Step 1: L-Tryptophan => L-Formylkynurenine. L-Tryptophan + Oxygen <=> L-Formylkynurenine (R00678, EC 1.13.11.11). Catalysed by tryptophan 2,3-dioxygenase: BN6_03100.
Step 2: L-Formylkynurenine => L-Kynurenine. Reaction R01959. No gene is listed for this step.
Step 3: L-Kynurenine => 3-Hydroxy-L-kynurenine. L-Kynurenine + Oxygen + NADPH + H+ <=> 3-Hydroxy-L-kynurenine + NADP+ + H2O (R01960, EC 1.14.13.9). Catalysed by kynurenine 3-monooxygenase: kmo (BN6_35600).
Step 4: 3-Hydroxy-L-kynurenine => 3-Hydroxyanthranilate. 3-Hydroxy-L-kynurenine + H2O <=> 3-Hydroxyanthranilate + L-Alanine (R02668, EC 3.7.1.3). Catalysed by kynureninase: BN6_03090.
Step 5: 3-Hydroxyanthranilate => 2-Amino-3-carboxymuconate semialdehyde. Reaction R02665. No gene is listed for this step.
Step 6: 2-Amino-3-carboxymuconate semialdehyde => Quinolinate. Quinolinate + H2O <=> 2-Amino-3-carboxymuconate semialdehyde (R04293). Non-enzymatic.
Step 7: Quinolinate => Nicotinate D-ribonucleotide. Reaction R03348 (nadC), as in step 3 of reaction sequence 5.
Step 8: Nicotinate D-ribonucleotide => Deamino-NAD+. Reaction R03005 (nadD), as in step 4 of reaction sequence 5.
Step 9: Deamino-NAD+ => NAD+. Reaction R00257 (nadE2), as in step 5 of reaction sequence 5.

[Reaction sequence 19 (genes listed for only part of it)]
Step 1: Sulfur-carrier protein => Adenylyl-[sulfur-carrier protein]. Reaction R07459. No gene is listed for this step.
Step 2: Adenylyl-[sulfur-carrier protein] => Thiocarboxy-[sulfur-carrier protein]. Reaction R07461. No gene is listed for this step.
Step 3: New starting compound: Glycine => Iminoglycine. Glycine + Oxygen <=> Iminoglycine + Hydrogen peroxide (R07463, EC 1.4.3.19). Catalysed by glycine oxidase: thio (BN6_04530).
Step 4: 1-Deoxy-D-xylulose 5-phosphate + Iminoglycine + Thiocarboxy-[sulfur-carrier protein] => 2-[(2R,5Z)-2-Carboxy-4-methylthiazol-5(2H)-ylidene]ethyl phosphate. 1-Deoxy-D-xylulose 5-phosphate + Iminoglycine + Thiocarboxy-[sulfur-carrier protein] <=> 2-[(2R,5Z)-2-Carboxy-4-methylthiazol-5(2H)-ylidene]ethyl phosphate + Sulfur-carrier protein + 2 H2O (R10247, EC 2.8.1.10). Catalysed by thiazole synthase: thiG (BN6_04550).
Step 5: 2-[(2R,5Z)-2-Carboxy-4-methylthiazol-5(2H)-ylidene]ethyl phosphate => 2-(2-Carboxy-4-methylthiazol-5-yl)ethyl phosphate. Reaction R09977. No gene is listed for this step.
Step 6: New starting compound: Aminoimidazole ribotide => 4-Amino-2-methyl-5-(phosphooxymethyl)pyrimidine. Aminoimidazole ribotide + S-Adenosyl-L-methionine <=> 4-Amino-2-methyl-5-(phosphooxymethyl)pyrimidine + 5'-Deoxyadenosine + L-Methionine + Formate + CO (R03472, EC 4.1.99.17). Catalysed by phosphomethylpyrimidine synthase: thiC (BN6_04610).
Step 7: 4-Amino-2-methyl-5-(phosphooxymethyl)pyrimidine => 4-Amino-5-hydroxymethyl-2-methylpyrimidine diphosphate. ATP + 4-Amino-2-methyl-5-(phosphooxymethyl)pyrimidine <=> ADP + 4-Amino-5-hydroxymethyl-2-methylpyrimidine diphosphate (R04509, EC 2.7.4.7). Catalysed by hydroxymethylpyrimidine/phosphomethylpyrimidine kinase: thiD (BN6_04600).
Step 8: 4-Amino-5-hydroxymethyl-2-methylpyrimidine diphosphate + 2-(2-Carboxy-4-methylthiazol-5-yl)ethyl phosphate => Thiamin monophosphate. 4-Amino-5-hydroxymethyl-2-methylpyrimidine diphosphate + 2-(2-Carboxy-4-methylthiazol-5-yl)ethyl phosphate <=> Thiamin monophosphate + Diphosphate + CO2 (R10712, EC 2.5.1.3). Catalysed by thiamine-phosphate pyrophosphorylase: thiE (BN6_04520).
Step 9: Thiamin monophosphate => Thiamin diphosphate. ATP + Thiamin monophosphate <=> ADP + Thiamin diphosphate (R00617, EC 2.7.4.16). Catalysed by thiamine-monophosphate kinase: thiL (BN6_71720).

[Reaction sequence 20 (genes listed for only part of it)]
Step 1: GTP => (8S)-3',8-Cyclo-7,8-dihydroguanosine 5'-triphosphate. GTP + S-Adenosyl-L-methionine + Reduced acceptor <=> (8S)-3',8-Cyclo-7,8-dihydroguanosine 5'-triphosphate + 5'-Deoxyadenosine + L-Methionine + Acceptor (R09394, EC 4.1.99.22). Catalysed by GTP 3',8-cyclase: moaA (BN6_05130).
Step 2: (8S)-3',8-Cyclo-7,8-dihydroguanosine 5'-triphosphate => Precursor Z. (8S)-3',8-Cyclo-7,8-dihydroguanosine 5'-triphosphate + H2O <=> Precursor Z + Diphosphate (R11372, EC 4.6.1.17). Catalysed by cyclic pyranopterin monophosphate synthase: moaC2 (BN6_05080).
Step 3: Precursor Z => Molybdopterin. Precursor Z + 2 Thiocarboxy-[sulfur-carrier protein] <=> Molybdopterin + 2 Sulfur-carrier protein (R09395, EC 2.8.1.12). Catalysed by molybdopterin synthase catalytic subunit: BN6_05100.
Step 4: Molybdopterin => Adenylated molybdopterin. Reaction R09726. No gene is listed for this step.
Step 5: Adenylated molybdopterin => Molybdoenzyme molybdenum cofactor. Adenylated molybdopterin + Molybdate <=> Molybdoenzyme molybdenum cofactor + AMP + H2O (R09735, EC 2.10.1.1). Catalysed by molybdopterin molybdotransferase: moaE2 (BN6_04700), moeA1 (BN6_06780).

[Reaction sequence 21 (genes listed for only part of it)]
Step 1: Tetrahydrofolate => 5,10-Methylenetetrahydrofolate. 5,10-Methylenetetrahydrofolate + Glycine + H2O <=> Tetrahydrofolate + L-Serine (R00945, EC 2.1.2.1). Catalysed by glycine hydroxymethyltransferase: BN6_42450, glyA1 (BN6_60040), glyA3 (BN6_67850).
Step 2: 5,10-Methylenetetrahydrofolate <=> 5,10-Methenyltetrahydrofolate. 5,10-Methylenetetrahydrofolate + NADP+ <=> 5,10-Methenyltetrahydrofolate + NADPH (R01220, EC 1.5.1.5). Catalysed by methylenetetrahydrofolate dehydrogenase (NADP+) / methenyltetrahydrofolate cyclohydrolase: folD1 (BN6_59610), BN6_78110.
Step 3: 5,10-Methenyltetrahydrofolate <=> 10-Formyltetrahydrofolate. 5,10-Methenyltetrahydrofolate + H2O <=> 10-Formyltetrahydrofolate + H+ (R01655, EC 3.5.4.9). Catalysed by methylenetetrahydrofolate dehydrogenase (NADP+) / methenyltetrahydrofolate cyclohydrolase: folD1, BN6_78110.
Step 4: 10-Formyltetrahydrofolate => Tetrahydrofolate. Reaction R00943. No gene is listed for this step.

[Further reactions]
  4-Hydroxybenzoate + all-trans-Polyprenyl diphosphate => 4-Hydroxy-3-polyprenylbenzoate. all-trans-Polyprenyl diphosphate + 4-Hydroxybenzoate <=> 4-Hydroxy-3-polyprenylbenzoate + Diphosphate (R05000, EC 2.5.1.39). Catalysed by 4-hydroxybenzoate polyprenyltransferase: BN6_50320.
  2-Methoxy-6-all-trans-polyprenyl-1,4-benzoquinol => 5-Methoxy-2-methyl-3-(all-trans-polyprenyl)benzene-1,4-diol. S-Adenosyl-L-methionine + 2-Methoxy-6-all-trans-polyprenyl-1,4-benzoquinol <=> S-Adenosyl-L-homocysteine + 5-Methoxy-2-methyl-3-(all-trans-polyprenyl)benzene-1,4-diol (R09737, EC 2.1.1.201). Catalysed by demethylmenaquinone methyltransferase / 2-methoxy-6-polyprenyl-1,4-benzoquinol methylase: ubiE.
  D-Fructose 6-phosphate => D-Mannose 6-phosphate. D-Mannose 6-phosphate <=> D-Fructose 6-phosphate (R00772, EC 5.3.1.8). Catalysed by mannose-6-phosphate isomerase: manA1 (BN6_72980), manA3 (BN6_76150).
  D-Mannose 1-phosphate => GDP-mannose. GTP + D-Mannose 1-phosphate <=> Diphosphate + GDP-mannose (R00885, EC 2.7.7.13). Catalysed by mannose-1-phosphate guanylyltransferase: manC3 (BN6_76270).
  Glycine => 5-Aminolevulinate. Succinyl-CoA + Glycine <=> 5-Aminolevulinate + CoA + CO2 (R00830, EC 2.3.1.37). Catalysed by 5-aminolevulinate synthase: BN6_21290, BN6_48530, BN6_50240.
  7,8-Dihydroneopterin => 6-(Hydroxymethyl)-7,8-dihydropterin. 7,8-Dihydroneopterin <=> Glycolaldehyde + 6-(Hydroxymethyl)-7,8-dihydropterin (R03504, EC 4.1.2.25). Catalysed by 7,8-dihydroneopterin aldolase/epimerase/oxygenase: BN6_03530.
  6-(Hydroxymethyl)-7,8-dihydropterin => Dihydropteroate. 6-(Hydroxymethyl)-7,8-dihydropterin + 4-Aminobenzoate <=> Dihydropteroate + H2O (R03066, EC 2.5.1.15). Catalysed by dihydropteroate synthase: BN6_03520, folP2 (BN6_08630).
  6-Hydroxymethyl-7,8-dihydropterin diphosphate => Dihydropteroate. 6-Hydroxymethyl-7,8-dihydropterin diphosphate + 4-Aminobenzoate <=> Diphosphate + Dihydropteroate (R03067, EC 2.5.1.15). Catalysed by dihydropteroate synthase: BN6_03520, folP2.
  Dihydropteroate => Dihydrofolate. ATP + Dihydropteroate + L-Glutamate <=> ADP + Orthophosphate + Dihydrofolate (R02237, EC 6.3.2.12, 6.3.2.17). Catalysed by dihydrofolate synthase / folylpolyglutamate synthase: BN6_13950.
  D-Glucose 1-phosphate => UDP-glucose. UTP + D-Glucose 1-phosphate <=> Diphosphate + UDP-glucose (R00289, EC 2.7.7.9). Catalysed by UTP--glucose-1-phosphate uridylyltransferase: BN6_06770.
  UDP-glucose => UDP-glucuronate. UDP-glucose + H2O + 2 NAD+ <=> UDP-glucuronate + 2 NADH + 2 H+ (R00286, EC 1.1.1.22). Catalysed by UDPglucose 6-dehydrogenase: BN6_00600, rkpK (BN6_50520).
  2-Oxo-3-hydroxy-4-phosphobutanoate <=> O-Phospho-4-hydroxy-L-threonine. O-Phospho-4-hydroxy-L-threonine + 2-Oxoglutarate <=> 2-Oxo-3-hydroxy-4-phosphobutanoate + L-Glutamate (R05085, EC 2.6.1.52). Catalysed by phosphoserine aminotransferase: serC (BN6_05490).
  Pyridoxine phosphate => Pyridoxal phosphate. Pyridoxine phosphate + Oxygen <=> Hydrogen peroxide + Pyridoxal phosphate (R00278, EC 1.4.3.5). Catalysed by pyridoxamine 5'-phosphate oxidase: pdxH (BN6_05550).
  (2S)-2-Phospholactate => (2S)-Lactyl-2-diphospho-5'-guanosine. (2S)-2-Phospholactate + GTP <=> (2S)-Lactyl-2-diphospho-5'-guanosine + Diphosphate (R09397, EC 2.7.7.68). Catalysed by 2-phospho-L-lactate/phosphoenolpyruvate guanylyltransferase: BN6_71830.
  (2S)-Lactyl-2-diphospho-5'-guanosine + 7,8-Didemethyl-8-hydroxy-5-deazariboflavin => Coenzyme F420-0. 7,8-Didemethyl-8-hydroxy-5-deazariboflavin + (2S)-Lactyl-2-diphospho-5'-guanosine <=> Coenzyme F420-0 + GMP (R09398, EC 2.7.8.28). Catalysed by LPPG:FO 2-phospho-L-lactate transferase: BN6_76240.
  (2R)-O-Phospho-3-sulfolactate => (2R)-3-Sulfolactate. (2R)-O-Phospho-3-sulfolactate + H2O <=> (2R)-3-Sulfolactate + Orthophosphate (R05789, EC 3.1.3.71). Catalysed by 2-phosphosulfolactate phosphatase: BN6_13470.
  3-Aminopropanal => beta-Alanine. 3-Aminopropanal + NAD+ + H2O <=> beta-Alanine + NADH + H+ (R00904, EC 1.2.1.3). Catalysed by aldehyde dehydrogenase (NAD+): BN6_13450, dhaS3 (BN6_77230).
  8-Amino-7-(carboxyamino)nonanoate => Dethiobiotin. 8-Amino-7-(carboxyamino)nonanoate + ATP <=> Dethiobiotin + ADP + Orthophosphate (R12934, EC 6.3.3.3). Catalysed by dethiobiotin synthetase: bioD.
  L-Glutamate => gamma-L-Glutamyl-L-cysteine. ATP + L-Glutamate + L-Cysteine <=> ADP + Orthophosphate + gamma-L-Glutamyl-L-cysteine (R00894, EC 6.3.2.2). Catalysed by glutamate---cysteine ligase: BN6_30850.
  2-Methyl-6-solanyl-1,4-benzoquinol => Plastoquinol-9. S-Adenosyl-L-methionine + 2-Methyl-6-solanyl-1,4-benzoquinol <=> S-Adenosyl-L-homocysteine + Plastoquinol-9 (R10709, EC 2.1.1.295). Catalysed by MPBQ/MSBQ methyltransferase: BN6_02660, BN6_22810.
  D-Ribose 5-phosphate + D-Glyceraldehyde 3-phosphate + L-Glutamine => Pyridoxal phosphate. D-Ribose 5-phosphate + D-Glyceraldehyde 3-phosphate + L-Glutamine <=> Pyridoxal phosphate + L-Glutamate + 3 H2O + Orthophosphate (R10089, EC 4.3.3.6). Catalysed by pyridoxal 5'-phosphate synthase pdxS subunit: pdxS (BN6_30550); pyridoxal 5'-phosphate synthase pdxT subunit: pdxT (BN6_30670).
  7,8-Dihydroneopterin 3'-triphosphate => 7,8-Dihydroneopterin. 7,8-Dihydroneopterin 3'-triphosphate + 3 H2O <=> 7,8-Dihydroneopterin + 3 Orthophosphate (R04620, EC 3.1.3.1). Catalysed by alkaline phosphatase D: BN6_14000, phoD1 (BN6_14090), pld (BN6_14620), phoD3 (BN6_26720), phoD5 (BN6_78660).
  Chorismate => 4-Amino-4-deoxychorismate. Chorismate + L-Glutamine <=> 4-Amino-4-deoxychorismate + L-Glutamate (R01716, EC 2.6.1.85). Catalysed by para-aminobenzoate synthetase component II: BN6_00210; para-aminobenzoate synthetase: pab (BN6_50300), BN6_67720.
  4-Amino-4-deoxychorismate => 4-Aminobenzoate. 4-Amino-4-deoxychorismate <=> 4-Aminobenzoate + Pyruvate (R05553, EC 4.1.3.38). Catalysed by 4-amino-4-deoxychorismate lyase: BN6_82080.
  2-Methyl-6-phytylquinol => 2,3-Dimethyl-5-phytylquinol. 2-Methyl-6-phytylquinol + S-Adenosyl-L-methionine <=> 2,3-Dimethyl-5-phytylquinol + S-Adenosyl-L-homocysteine (R07501, EC 2.1.1.295). Catalysed by MPBQ/MSBQ methyltransferase: BN6_02660, BN6_22810.
  Phylloquinone => Phylloquinol. Phylloquinone + NADH + H+ <=> Phylloquinol + NAD+ (R03816, EC 1.6.5.2). Catalysed by NAD(P)H dehydrogenase (quinone): BN6_05980, BN6_44350.
  Heme => Heme O. Heme + H2O + trans,trans-Farnesyl diphosphate <=> Heme O + Diphosphate (R07411, EC 2.5.1.141). Catalysed by heme o synthase: ctaB2 (BN6_62590).
  Heme O => Heme A. Heme O + H2O + 2 Acceptor <=> Heme A + 2 Reduced acceptor (R07412, EC 1.17.99.9). Catalysed by heme a synthase: BN6_62420.
  GTP => 7,8-Dihydroneopterin 3'-triphosphate. GTP + H2O <=> 7,8-Dihydroneopterin 3'-triphosphate + Formate (R00424, EC 3.5.4.16). Catalysed by GTP cyclohydrolase IA: BN6_03510.
  7,8-Dihydroneopterin 3'-triphosphate => 6-Pyruvoyltetrahydropterin. 7,8-Dihydroneopterin 3'-triphosphate <=> 6-Pyruvoyltetrahydropterin + Triphosphate (R04286, EC 4.2.3.12). Catalysed by 6-pyruvoyltetrahydropterin/6-carboxytetrahydropterin synthase: BN6_20850.
  4-Methyl-5-(2-phosphooxyethyl)thiazole + 4-Amino-5-hydroxymethyl-2-methylpyrimidine diphosphate => Thiamin monophosphate. 4-Amino-5-hydroxymethyl-2-methylpyrimidine diphosphate + 4-Methyl-5-(2-phosphooxyethyl)thiazole <=> Diphosphate + Thiamin monophosphate (R03223, EC 2.5.1.3). Catalysed by thiamine-phosphate pyrophosphorylase: thiE.
  Menaquinone => Menaquinol. Menaquinone + H+ + NADH <=> Menaquinol + NAD+ (R02964, EC 1.6.5.2). Catalysed by NAD(P)H dehydrogenase (quinone): BN6_05980, BN6_44350.
  NAD+ => NADP+. ATP + NAD+ <=> ADP + NADP+ (R00104, EC 2.7.1.23). Catalysed by NAD+ kinase: ppnK (BN6_65840).
  Tetrahydrofolate <=> THF-L-glutamate. ATP + Tetrahydrofolate + L-Glutamate <=> ADP + Orthophosphate + THF-L-glutamate (R00942, EC 6.3.2.17). Catalysed by dihydrofolate synthase / folylpolyglutamate synthase: BN6_13950.
  4-Amino-5-hydroxymethyl-2-methylpyrimidine => 4-Amino-2-methyl-5-(phosphooxymethyl)pyrimidine. ATP + 4-Amino-5-hydroxymethyl-2-methylpyrimidine <=> ADP + 4-Amino-2-methyl-5-(phosphooxymethyl)pyrimidine (R03471, EC 2.7.1.49). Catalysed by hydroxymethylpyrimidine/phosphomethylpyrimidine kinase: thiD.
  Enzyme N6-(dihydrolipoyl)lysine <=> Enzyme N6-(lipoyl)lysine. Enzyme N6-(dihydrolipoyl)lysine + NAD+ <=> Enzyme N6-(lipoyl)lysine + NADH + H+ (R07618, EC 1.8.1.4). Catalysed by dihydrolipoyl dehydrogenase: BN6_15990, lpd (BN6_73620).
  L-Methionine => S-Adenosyl-L-methionine. Orthophosphate + Diphosphate + S-Adenosyl-L-methionine <=> ATP + L-Methionine + H2O (R00177, EC 2.5.1.6). Catalysed by S-adenosylmethionine synthetase: metK (BN6_63090).
  Nicotinamide => Nicotinate. Nicotinamide + H2O <=> Nicotinate + Ammonia (R01268, EC 3.5.1.19). Catalysed by nicotinamidase/pyrazinamidase: BN6_11590.
  Nicotinate => Nicotinate D-ribonucleotide. Nicotinate D-ribonucleotide + Diphosphate + ADP + Orthophosphate <=> Nicotinate + 5-Phospho-alpha-D-ribose 1-diphosphate + ATP + H2O + H+ (R01724, EC 6.3.4.21). Catalysed by nicotinate phosphoribosyltransferase: pncB (BN6_11600).
  Cob(I)alamin => Cobamide coenzyme. ATP + Cob(I)alamin <=> Triphosphate + Cobamide coenzyme (R01492, EC 2.5.1.17). Catalysed by cob(I)alamin adenosyltransferase: BN6_73460; cob(I)alamin adenosyltransferase: BN6_70200.
  3-(4-Hydroxyphenyl)pyruvate => Homogentisate. 3-(4-Hydroxyphenyl)pyruvate + Oxygen <=> Homogentisate + CO2 (R02521, EC 1.13.11.27). Catalysed by 4-hydroxyphenylpyruvate dioxygenase: hpd (BN6_07800).
  L-Cysteine => [Enzyme]-S-sulfanylcysteine. [Enzyme]-cysteine + L-Cysteine <=> [Enzyme]-S-sulfanylcysteine + L-Alanine (R07460, EC 2.8.1.7). Catalysed by cysteine desulfurase: iscS1 (BN6_45360), iscS3 (BN6_72480).
  Reduced FMN => Dimethylbenzimidazole. Reduced FMN + Oxygen <=> Dimethylbenzimidazole + D-Erythrose 4-phosphate + H2O (R09083, EC 1.13.11.79). Catalysed by 5,6-dimethylbenzimidazole synthase: BN6_06460.
  THF-polyglutamate <=> THF-polyglutamate. ATP + THF-polyglutamate(n) + L-Glutamate <=> ADP + Orthophosphate + THF-polyglutamate(n+1) (R04241, EC 6.3.2.17). Catalysed by dihydrofolate synthase / folylpolyglutamate synthase: BN6_13950.

[Other genes on the map]
  folK (BN6_03540): 2-amino-4-hydroxy-6-hydroxymethyldihydropteridinepyrophosphokinase [K00950; EC 2.7.6.3]

The pathway described above: Biosynthesis of cofactors - Saccharothrix espanaensis
KEGG pathway sesp01240

[Modules complete in this genome]
  Adenine ribonucleotide biosynthesis, IMP => ADP,ATP (M00049)
  Pyrimidine ribonucleotide biosynthesis, UMP => UDP/UTP,CDP/CTP (M00052)
  NAD biosynthesis, aspartate => quinolinate => NAD (M00115)
  Pantothenate biosynthesis, valine/L-aspartate => pantothenate (M00119)
  Coenzyme A biosynthesis, pantothenate => CoA (M00120)
  Cobalamin biosynthesis, cobyrinate a,c-diamide => cobalamin (M00122)
  Biotin biosynthesis, pimeloyl-ACP/CoA => biotin (M00123)
  Siroheme biosynthesis, glutamyl-tRNA => siroheme (M00846)
  Lipoic acid biosynthesis, plants and bacteria, octanoyl-ACP => dihydrolipoyl-E2/H (M00881)
  Heme biosynthesis, bacteria, glutamyl-tRNA => coproporphyrin III => heme (M00926)
  Pyridoxal phosphate biosynthesis, R5P + glyceraldehyde-3P + glutamine => pyridoxal-P (M00916)
